model_modified (SysBioChalmers/EnzymeConstrained_humanModels): Fatty acid elongation (even-chain)
Organism: Homo sapiens
20 reactions and 9 genes.

1. Very-Long-Chain 3-Oxoacyl Coenzyme A Synthase (HMR_2190), EC 2.3.1.199
   H+ + malonyl-CoA + palmitoyl-CoA => 3-oxooctadecanoyl-CoA + CO2 + CoA  (cytosol)
   Genes: ELOVL1 or ELOVL7 or ELOVL6
   Evidence: PMID 16564093, 19505953, 17583696, 12032166, 11567032

2. HMR_2191, EC 1.1.1.330
   3-oxooctadecanoyl-CoA + H+ + NADPH => 3-hydroxyoctadecanoyl-CoA + NADP+  (cytosol)
   Genes: HSD17B12
   Evidence: PMID 10479480, 12482854

3. Very-Long-Chain (3R)-3-Hydroxyacyl Coenzyme A Dehydratase (HMR_2193), EC 4.2.1.134
   3-hydroxyoctadecanoyl-CoA => (2E)-octadecenoyl-CoA + H2O  (cytosol)
   Genes: HACD3 or HIGD2A or HACD1 or HACD2
   Evidence: PMID 16564093, 4379659

4. HMR_2194, EC 1.3.1.93
   (2E)-octadecenoyl-CoA + H+ + NADPH => NADP+ + stearoyl-CoA  (cytosol)
   Genes: TECR
   Evidence: PMID 12482854, 10479480

5. HMR_2201, EC 2.3.1.199
   H+ + malonyl-CoA + stearoyl-CoA => 3-oxoeicosanoyl-CoA + CO2 + CoA  (cytosol)
   Genes: ELOVL1 or ELOVL7 or ELOVL6
   Evidence: PMID 10479480

6. HMR_2202, EC 1.1.1.330
   3-oxoeicosanoyl-CoA + H+ + NADPH => 3-hydroxyeicosanoyl-CoA + NADP+  (cytosol)
   Genes: HSD17B12
   Evidence: PMID 10479480

7. HMR_2203, EC 4.2.1.134
   3-hydroxyeicosanoyl-CoA => (2E)-eicosenoyl-CoA + H2O  (cytosol)
   Genes: HACD3 or HIGD2A or HACD1 or HACD2
   Evidence: PMID 10479480

8. HMR_2204, EC 1.3.1.93
   (2E)-eicosenoyl-CoA + H+ + NADPH => eicosanoyl-CoA + NADP+  (cytosol)
   Genes: TECR
   Evidence: PMID 10479480

9. HMR_2205, EC 2.3.1.199
   eicosanoyl-CoA + H+ + malonyl-CoA => 3-oxodocosanoyl-CoA + CO2 + CoA  (cytosol)
   Genes: ELOVL1 or ELOVL7 or ELOVL6
   Evidence: PMID 10479480, 19826053

10. HMR_2208, EC 1.1.1.330
   3-oxodocosanoyl-CoA + H+ + NADPH => 3-hydroxydocosanoyl-CoA + NADP+  (cytosol)
   Genes: HSD17B12
   Evidence: PMID 10479480

11. HMR_2209, EC 4.2.1.134
   3-hydroxydocosanoyl-CoA => (2E)-docosenoyl-CoA + H2O  (cytosol)
   Genes: HACD3 or HIGD2A or HACD1 or HACD2
   Evidence: PMID 10479480

12. Very-Long-Chain Enoyl Coenzyme A Reductase (HMR_2210), EC 1.3.1.93
   (2E)-docosenoyl-CoA + H+ + NADPH => docosanoyl-CoA + NADP+  (cytosol)
   Genes: TECR
   Evidence: PMID 10479480

13. Very-Long-Chain 3-Oxoacyl Coenzyme A Synthase (HMR_2211), EC 2.3.1.199
   docosanoyl-CoA + H+ + malonyl-CoA => 3-oxotetracosanoyl-CoA + CO2 + CoA  (cytosol)
   Genes: ELOVL1 or ELOVL7 or ELOVL6
   Evidence: PMID 10479480

14. HMR_2212, EC 1.1.1.330
   3-oxotetracosanoyl-CoA + H+ + NADPH => 3-hydroxytetracosanoyl-CoA + NADP+  (cytosol)
   Genes: HSD17B12
   Evidence: PMID 10479480

15. HMR_2213, EC 4.2.1.134
   3-hydroxytetracosanoyl-CoA => (2E)-tetracosenoyl-CoA + H2O  (cytosol)
   Genes: HACD3 or HIGD2A or HACD1 or HACD2
   Evidence: PMID 10479480

16. HMR_2214, EC 1.3.1.93
   (2E)-tetracosenoyl-CoA + H+ + NADPH => NADP+ + tetracosanoyl-CoA  (cytosol)
   Genes: TECR
   Evidence: PMID 10479480

17. Very-Long-Chain 3-Oxoacyl Coenzyme A Synthase (HMR_2215), EC 2.3.1.199
   H+ + malonyl-CoA + tetracosanoyl-CoA => 3-oxohexacosanoyl-CoA + CO2 + CoA  (cytosol)
   Genes: ELOVL1 or ELOVL7 or ELOVL6
   Evidence: PMID 18728184, 16036915

18. Very-Long-Chain 3-Oxoacyl Coenzyme A Reductase (HMR_2217), EC 1.1.1.330
   3-oxohexacosanoyl-CoA + H+ + NADPH => 3-hydroxyhexacosanoyl-CoA + NADP+  (cytosol)
   Genes: HSD17B12

19. Very-Long-Chain (3R)-3-Hydroxyacyl Coenzyme A Dehydratase (HMR_2218), EC 4.2.1.134
   3-hydroxyhexacosanoyl-CoA => (2E)-hexacosenoyl-CoA + H2O  (cytosol)
   Genes: HACD3 or HIGD2A or HACD1 or HACD2

20. Very-Long-Chain Enoyl Coenzyme A Reductase (HMR_2219), EC 1.3.1.93
   (2E)-hexacosenoyl-CoA + H+ + NADPH => hexacosanoyl-CoA + NADP+  (cytosol)
   Genes: TECR

Genes: ELOVL1, ELOVL7, ELOVL6, HSD17B12, HACD3, HIGD2A, HACD1, HACD2, TECR